Glycolysis / Gluconeogenesis - Chlamydia trachomatis RC-J/966
KEGG pathway ctmj00010
Organism: Chlamydia trachomatis RC-J/966 (Prokaryotes > Bacteria > Chlamydiota > Chlamydia)
Genes are placed on KEGG's reference pathway by orthology. The organism may not use every step.
Class: Metabolism > Carbohydrate metabolism

## Glycolysis, core module involving three-carbon compounds (module M00002, complete in this genome)
Step 1: Glycerone phosphate <=> D-Glyceraldehyde 3-phosphate. D-Glyceraldehyde 3-phosphate <=> Glycerone phosphate (R01015, EC 5.3.1.1). Catalysed by triosephosphate isomerase (TIM): tpiA (CTRC966_01695).
Step 2: D-Glyceraldehyde 3-phosphate <=> 3-Phospho-D-glyceroyl phosphate. D-Glyceraldehyde 3-phosphate + Orthophosphate + NAD+ <=> 3-Phospho-D-glyceroyl phosphate + NADH + H+ (R01061, EC 1.2.1.12). Catalysed by glyceraldehyde 3-phosphate dehydrogenase (phosphorylating): CTRC966_02670.
Step 3: 3-Phospho-D-glyceroyl phosphate <=> 3-Phospho-D-glycerate. ATP + 3-Phospho-D-glycerate <=> ADP + 3-Phospho-D-glyceroyl phosphate (R01512, EC 2.7.2.3). Catalysed by phosphoglycerate kinase: pgk (CTRC966_03665).
Step 4: 3-Phospho-D-glycerate <=> 2-Phospho-D-glycerate. 2-Phospho-D-glycerate <=> 3-Phospho-D-glycerate (R01518, EC 5.4.2.11). Catalysed by 2,3-bisphosphoglycerate-dependent phosphoglycerate mutase: CTRC966_03820.
Step 5: 2-Phospho-D-glycerate <=> Phosphoenolpyruvate. 2-Phospho-D-glycerate <=> Phosphoenolpyruvate + H2O (R00658, EC 4.2.1.11). Catalysed by enolase 1/2/3: eno (CTRC966_03085).
Step 6: Phosphoenolpyruvate => Pyruvate. ATP + Pyruvate <=> ADP + Phosphoenolpyruvate (R00200, EC 2.7.1.40). Catalysed by pyruvate kinase: CTRC966_01720.

## Pyruvate oxidation, pyruvate => acetyl-CoA (module M00307, complete in this genome)
Step 1: Pyruvate + Thiamin diphosphate => 2-(alpha-Hydroxyethyl)thiamine diphosphate. Pyruvate + Thiamin diphosphate <=> 2-(alpha-Hydroxyethyl)thiamine diphosphate + CO2 (R00014, EC 1.2.4.1). Catalysed by pyruvate dehydrogenase E1 component subunit alpha: CTRC966_01270; pyruvate dehydrogenase E1 component subunit beta: CTRC966_01275.
Step 2: 2-(alpha-Hydroxyethyl)thiamine diphosphate + Enzyme N6-(lipoyl)lysine <=> [Dihydrolipoyllysine-residue acetyltransferase] S-acetyldihydrolipoyllysine + Thiamin diphosphate (R03270, EC 1.2.4.1). Catalysed by pyruvate dehydrogenase E1 component subunit alpha: CTRC966_01270; pyruvate dehydrogenase E1 component subunit beta: CTRC966_01275.
Step 3: [Dihydrolipoyllysine-residue acetyltransferase] S-acetyldihydrolipoyllysine <=> Acetyl-CoA + Enzyme N6-(dihydrolipoyl)lysine. Acetyl-CoA + Enzyme N6-(dihydrolipoyl)lysine <=> CoA + [Dihydrolipoyllysine-residue acetyltransferase] S-acetyldihydrolipoyllysine (R02569, EC 2.3.1.12). Catalysed by pyruvate dehydrogenase E2 component (dihydrolipoyllysine-residue acetyltransferase): CTRC966_01280.
- Alternative to steps 1-3: Pyruvate => Acetyl-CoA. Pyruvate + CoA + NAD+ <=> Acetyl-CoA + CO2 + NADH + H+ (R00209, EC 1.2.1.104). Catalysed by pyruvate dehydrogenase E1 component subunit alpha: CTRC966_01270; pyruvate dehydrogenase E1 component subunit beta: CTRC966_01275; dihydrolipoyl dehydrogenase: CTRC966_02930; pyruvate dehydrogenase E2 component (dihydrolipoyllysine-residue acetyltransferase): CTRC966_01280.
Step 4: Enzyme N6-(dihydrolipoyl)lysine <=> Enzyme N6-(lipoyl)lysine. Enzyme N6-(dihydrolipoyl)lysine + NAD+ <=> Enzyme N6-(lipoyl)lysine + NADH + H+ (R07618, EC 1.8.1.4). Catalysed by dihydrolipoyl dehydrogenase: CTRC966_02930.

## Glycolysis (Embden-Meyerhof pathway), glucose => pyruvate (module M00001, partly present)
Step 1: alpha-D-Glucose => alpha-D-Glucose 6-phosphate. Reaction R01786 or R02189 or R09085. No gene is listed for this step.
Step 2: alpha-D-Glucose 6-phosphate <=> D-Fructose 6-phosphate (R13199, EC 5.3.1.9). Catalysed by glucose-6-phosphate isomerase: pgi (CTRC966_01975).
Step 3: D-Fructose 6-phosphate => D-Fructose 1,6-bisphosphate. ATP + D-Fructose 6-phosphate <=> ADP + D-Fructose 1,6-bisphosphate (R00756, EC 2.7.1.11). Catalysed by 6-phosphofructokinase 1: CTRC966_01065.
Step 4: D-Fructose 1,6-bisphosphate <=> Glycerone phosphate + D-Glyceraldehyde 3-phosphate (R01068, EC 4.1.2.13). Catalysed by fructose-bisphosphate aldolase, class I: CTRC966_01115.
Step 5: Glycerone phosphate <=> D-Glyceraldehyde 3-phosphate. Reaction R01015 (tpiA), as in step 1 of module M00002.
Step 6: D-Glyceraldehyde 3-phosphate <=> 3-Phospho-D-glyceroyl phosphate. Reaction R01061 (CTRC966_02670), as in step 2 of module M00002.
Step 7: 3-Phospho-D-glyceroyl phosphate <=> 3-Phospho-D-glycerate. Reaction R01512 (pgk), as in step 3 of module M00002.
Step 8: 3-Phospho-D-glycerate <=> 2-Phospho-D-glycerate. Reaction R01518 (CTRC966_03820), as in step 4 of module M00002.
Step 9: 2-Phospho-D-glycerate <=> Phosphoenolpyruvate. Reaction R00658 (eno), as in step 5 of module M00002.
Step 10: Phosphoenolpyruvate => Pyruvate. Reaction R00200 (CTRC966_01720), as in step 6 of module M00002.

## Gluconeogenesis, oxaloacetate => fructose-6P (module M00003, partly present)
Step 1: Oxaloacetate => Phosphoenolpyruvate. GTP + Oxaloacetate <=> GDP + Phosphoenolpyruvate + CO2 (R00431, EC 4.1.1.32). Catalysed by phosphoenolpyruvate carboxykinase (GTP): CTRC966_03755. Alternatively: ITP + Oxaloacetate <=> IDP + Phosphoenolpyruvate + CO2 (R00726, EC 4.1.1.32). Catalysed by phosphoenolpyruvate carboxykinase (GTP): CTRC966_03755.
Step 2: Phosphoenolpyruvate <=> 2-Phospho-D-glycerate. Reaction R00658 (eno), as in step 5 of module M00002.
Step 3: 2-Phospho-D-glycerate <=> 3-Phospho-D-glycerate. Reaction R01518 (CTRC966_03820), as in step 4 of module M00002.
Step 4: 3-Phospho-D-glycerate <=> 3-Phospho-D-glyceroyl phosphate. Reaction R01512 (pgk), as in step 3 of module M00002.
Step 5: 3-Phospho-D-glyceroyl phosphate <=> D-Glyceraldehyde 3-phosphate. Reaction R01061 (CTRC966_02670), as in step 2 of module M00002.
Step 6: D-Glyceraldehyde 3-phosphate <=> Glycerone phosphate. Reaction R01015 (tpiA), as in step 1 of module M00002.
Step 7: Glycerone phosphate + D-Glyceraldehyde 3-phosphate <=> D-Fructose 1,6-bisphosphate. Reaction R01068 (CTRC966_01115), as in step 4 of module M00001.
Step 8: D-Fructose 1,6-bisphosphate => D-Fructose 6-phosphate. Reaction R00762. No gene is listed for this step.

## Further reactions
- alpha-D-Glucose 6-phosphate <=> beta-D-Glucose 6-phosphate (R02739, EC 5.3.1.9). Catalysed by glucose-6-phosphate isomerase: pgi.
- alpha-D-Glucose 6-phosphate <=> beta-D-Fructose 6-phosphate (R02740, EC 5.3.1.9). Catalysed by glucose-6-phosphate isomerase: pgi.
- D-Fructose 6-phosphate <=> D-Fructose 1,6-bisphosphate. Diphosphate + D-Fructose 6-phosphate <=> Orthophosphate + D-Fructose 1,6-bisphosphate (R00764, EC 2.7.1.90). Catalysed by diphosphate-dependent phosphofructokinase: CTRC966_01075.

## Modules complete in this genome
- Glycolysis, core module involving three-carbon compounds (M00002)
- Pyruvate oxidation, pyruvate => acetyl-CoA (M00307)
